One subsystem of SRR9222072.asm1 (Gibbons-Lab/2021_microbiome_course_data), a genome-scale metabolic model of an organism or community that the file does not name: 22 reactions and 1 gene.
The model file names no subsystems; reactions are grouped by the subsystem or pathway that their identifiers have in BiGG, VMH, KEGG or MetaCyc, so a group may be only a fragment of its pathway.

reaction | equation | compartment | EC | gene rule | PMID
3 Hydroxyacyl ACPCoA Transacylase | (R)-3-Hydroxyoctanoyl-[acyl-carrier protein] + Coenzyme A <-> Acyl carrier protein + (R)-Hydroxyoctanoyl-CoA | cytosol | - | - | -
3 hydroxyacyl Coa dehydratase   3R  3 hydroxyoctanoyl CoA | (R)-Hydroxyoctanoyl-CoA <-> H2O + Trans-Oct-2-enoyl-CoA | cytosol | - | - | -
3R  3 Hydroxyacyl CoANADP oxidoreductase | 3-Oxooctanoyl-CoA + H+ + Nicotinamide adenine dinucleotide phosphate - reduced <-> (R)-Hydroxyoctanoyl-CoA + Nicotinamide adenine dinucleotide phosphate | cytosol | 1.1.1.36 | k79_118_44 | -
3R  3 Hydroxyacyl CoANADP oxidoreductase | 3-Oxodecanoyl-CoA + H+ + Nicotinamide adenine dinucleotide phosphate - reduced <-> (R)-Hydroxydecanoyl-CoA + Nicotinamide adenine dinucleotide phosphate | cytosol | 1.1.1.36 | k79_118_44 | -
R  Hydroxyacyl CoANADP oxidoreductase | 3-Oxododecanoyl-CoA + H+ + Nicotinamide adenine dinucleotide phosphate - reduced <-> (R)-3-Hydroxydodecanoyl-CoA + Nicotinamide adenine dinucleotide phosphate | cytosol | - | k79_118_44 | -
R  Hydroxyacyl CoANADP oxidoreductase | 3 oxo 5Z dodedecenyl CoA + H+ + Nicotinamide adenine dinucleotide phosphate - reduced <-> (R)-Hydroxydodecanoyl-5-en-CoA + Nicotinamide adenine dinucleotide phosphate | cytosol | - | k79_118_44 | -
R  Hydroxyacyl CoANADP oxidoreductase | 3 oxo 6Z dodedecenyl CoA + H+ + Nicotinamide adenine dinucleotide phosphate - reduced <-> 3 hydroxy 6Z dodedecenyl CoA + Nicotinamide adenine dinucleotide phosphate | cytosol | - | k79_118_44 | -
3R  3 Hydroxyacyl CoANADP oxidoreductase | 3-Oxotetradecanoyl-CoA + H+ + Nicotinamide adenine dinucleotide phosphate - reduced <-> (R)-3-hydroxytetradecanoyl-coa + Nicotinamide adenine dinucleotide phosphate | cytosol | 1.1.1.36 | k79_118_44 | -
R  Hydroxyacyl CoANADP oxidoreductase | 3 oxo 5Z tetradecenyl CoA + H+ + Nicotinamide adenine dinucleotide phosphate - reduced <-> 3 hydroxy 5Z tetradecenyl CoA + Nicotinamide adenine dinucleotide phosphate | cytosol | - | k79_118_44 | -
R  Hydroxyacyl CoANADP oxidoreductase | 3 oxo 7Z tetradecenyl CoA + H+ + Nicotinamide adenine dinucleotide phosphate - reduced <-> (R)-3-hydroxy-cis-myristol-7-eoyl-CoA + Nicotinamide adenine dinucleotide phosphate | cytosol | - | k79_118_44 | -
R  Hydroxyacyl CoANADP oxidoreductase | 3 oxo 5Z 8Z tetradec dienyl CoA + H+ + Nicotinamide adenine dinucleotide phosphate - reduced <-> 3 hydroxy 5Z 8Z tetradecedienyl CoA + Nicotinamide adenine dinucleotide phosphate | cytosol | - | k79_118_44 | -
3R  3 Hydroxyacyl CoANADP oxidoreductase | 3-Oxohexanoyl-CoA + H+ + Nicotinamide adenine dinucleotide phosphate - reduced <-> (R)-Hydroxyhexanoyl-CoA + Nicotinamide adenine dinucleotide phosphate | cytosol | 1.1.1.36 | k79_118_44 | -
3R  3 Hydroxyacyl CoANADP oxidoreductase | 3 oxoheptanoyl CoA + H+ + Nicotinamide adenine dinucleotide phosphate - reduced <-> 3 Hydroxyheptanoyl CoA + Nicotinamide adenine dinucleotide phosphate | cytosol | - | k79_118_44 | -
3R  3 Hydroxyacyl CoANADP oxidoreductase | 3 Oxononanoyl CoA + H+ + Nicotinamide adenine dinucleotide phosphate - reduced <-> 3 Hydroxynonanoyl CoA + Nicotinamide adenine dinucleotide phosphate | cytosol | - | k79_118_44 | -
R  Hydroxyacyl CoANADP oxidoreductase | 3 Oxophenyldecanoyl CoA + H+ + Nicotinamide adenine dinucleotide phosphate - reduced <-> 3 Hydroxyphenyldecanoyl CoA + Nicotinamide adenine dinucleotide phosphate | cytosol | - | k79_118_44 | -
R  Hydroxyacyl CoANADP oxidoreductase | 3 Oxophenylbutanoyl CoA + H+ + Nicotinamide adenine dinucleotide phosphate - reduced <-> 3 Hydroxyphenylbutanoyl CoA + Nicotinamide adenine dinucleotide phosphate | cytosol | - | k79_118_44 | -
R  Hydroxyacyl CoANADP oxidoreductase | 3 Oxophenylpentanoyl CoA + H+ + Nicotinamide adenine dinucleotide phosphate - reduced <-> 3 Hydroxyphenylpentanoyl CoA + Nicotinamide adenine dinucleotide phosphate | cytosol | - | k79_118_44 | -
R  Hydroxyacyl CoANADP oxidoreductase | 3 Oxophenylhexanoyl CoA + H+ + Nicotinamide adenine dinucleotide phosphate - reduced <-> 3 Hydroxyphenylhexanoyl CoA + Nicotinamide adenine dinucleotide phosphate | cytosol | - | k79_118_44 | -
R  Hydroxyacyl CoANADP oxidoreductase | 3 Oxophenylheptanoyl CoA + H+ + Nicotinamide adenine dinucleotide phosphate - reduced <-> 3 Hydroxyphenylheptanoyl CoA + Nicotinamide adenine dinucleotide phosphate | cytosol | - | k79_118_44 | -
R  Hydroxyacyl CoANADP oxidoreductase | 3 Oxophenyloctanoyl CoA + H+ + Nicotinamide adenine dinucleotide phosphate - reduced <-> 3 Hydroxyphenyloctanoyl CoA + Nicotinamide adenine dinucleotide phosphate | cytosol | - | k79_118_44 | -
R  Hydroxyacyl CoANADP oxidoreductase | 3 Oxophenylnonanoyl CoA + H+ + Nicotinamide adenine dinucleotide phosphate - reduced <-> 3 Hydroxyphenylnonanoyl CoA + Nicotinamide adenine dinucleotide phosphate | cytosol | - | k79_118_44 | -
R  Hydroxyacyl CoANADP oxidoreductase | 3 Oxo 6 acetylthiohexanoyl CoA + H+ + Nicotinamide adenine dinucleotide phosphate - reduced <-> 3 Hydroxy 6 acetylthiohexanoyl CoA + Nicotinamide adenine dinucleotide phosphate | cytosol | - | k79_118_44 | -

Subsystem: PHAs Metabolism